Path2Models BMID000000140492: Pantothenate and CoA biosynthesis
Organism: Prochlorococcus marinus (strain MIT 9313)
17 reactions and 12 genes.
The model assigns no subsystems; reactions are grouped by the KEGG pathway of their KEGG reaction, so a group may be only a fragment of its pathway. Arrows are two-way because the pipeline did not curate directions.

- H(+) + 2 pyruvate <=> CO(2) + 2-acetyllactate in the intracellular. pyruvate:pyruvate acetaldehydetransferase (decarboxylating) (EC 2.2.1.6, 4.1.3.18), encoded by PMT1176 or PMT1239.
- H(+) + 2-acetyllactate + NADPH <=> NADP(+) + 2,3-dihydroxy-3-methylbutanoate in the intracellular. 2,3-Dihydroxy-3-methylbutanoate:NADP+ oxidoreductase (isomerizing) (EC 1.1.1.86), encoded by PMT0313.
- 2,3-dihydroxy-3-methylbutanoate <=> H2O + 3-methyl-2-oxobutanoate in the intracellular. 2,3-Dihydroxy-3-methylbutanoate hydro-lyase (EC 4.2.1.9), encoded by PMT0560.
- 3-methyl-2-oxobutanoate + L-glutamate <=> L-valine zwitterion + 2-oxoglutarate in the intracellular. L-Valine:2-oxoglutarate aminotransferase (EC 2.6.1.42, 2.6.1.6), encoded by PMT0728.
- (6R)-5,10-methylenetetrahydrofolate + H2O + 3-methyl-2-oxobutanoate <=> (6S)-5,6,7,8-tetrahydrofolate + 2-dehydropantoate in the intracellular. 5,10-Methylenetetrahydrofolate:3-methyl-2-oxobutanoate hydroxymethyltransferase (EC 2.1.2.11), encoded by PMT0318.
- H(+) + L-aspartate(1-) <=> CO(2) + beta-alanine zwitterion in the intracellular. L-aspartate 1-carboxy-lyase (beta-alanine-forming) (EC 4.1.1.11, 4.1.1.15), encoded by PMT0474.
- H(+) + diphosphate(3-) + AMP + (R)-pantothenate <=> beta-alanine zwitterion + ATP + (R)-pantoate in the intracellular. (R)-Pantoate:beta-alanine ligase (AMP-forming) (EC 6.3.2.1), encoded by PMT1689.
- H2O + (R)-pantothenate <=> beta-alanine zwitterion + (R)-pantoate in the intracellular. Pantothenate amidohydrolase (EC 3.5.1.22), encoded by PMT1689.
- H(+) + N-[(R)-4-phosphonatopantothenoyl]-L-cysteinate <=> CO(2) + D-pantetheine 4'-phosphate in the intracellular. N-[(R)-4'-Phosphopantothenoyl]-L-cysteine carboxy-lyase (EC 4.1.1.36), encoded by PMT1802.
- H(+) + D-pantetheine 4'-phosphate + ADP <=> pantetheine + ATP in the intracellular. ATP:pantothenate 4'-phosphotransferase (EC 2.7.1.33, 2.7.1.34), encoded by PMT1623.
- H(+) + ATP + D-pantetheine 4'-phosphate <=> diphosphate(3-) + 3'-dephospho-CoA(2-) in the intracellular. ATP:pantetheine-4'-phosphate adenylyltransferase (EC 2.7.7.3), encoded by PMT0722.
- H(+) + CoA + ADP <=> ATP + 3'-dephospho-CoA(2-) in the intracellular. ATP:dephospho-CoA 3'-phosphotransferase (EC 2.7.1.24), encoded by PMT2136.
- H2O + 3'-dephospho-CoA(2-) <=> 2 H(+) + AMP + D-pantetheine 4'-phosphate in the intracellular. Dephospho-CoA nucleotidohydrolase (EC 3.6.1.9), encoded by PMT0722.
- H(+) + diphosphate(3-) + AMP + N-[(R)-4-phosphonatopantothenoyl]-L-cysteinate <=> ATP + (R)-4'-phosphopantothenate + L-cysteine zwitterion in the intracellular. (R)-4'-Phosphopantothenate:L-cysteine ligase (EC 6.3.2.5), encoded by PMT1802.
- (R)-4'-phosphopantothenate + L-cysteine zwitterion + CTP(3-) <=> H(+) + diphosphate(3-) + CMP + N-[(R)-4-phosphonatopantothenoyl]-L-cysteinate in the intracellular. (R)-4'-Phosphopantothenate:L-cysteine ligase (EC 6.3.2.5), encoded by PMT1802.
- H(+) + N-[(R)-4-phosphonatopantothenoyl]-L-cysteinate + ADP <=> ATP + N-[(R)-pantothenoyl]-L-cysteinate in the intracellular. ATP:pantothenate 4'-phosphotransferase (EC 2.7.1.33), encoded by PMT1623.
- H(+) + (R)-4'-phosphopantothenate + ADP <=> ATP + (R)-pantothenate in the intracellular. ATP:pantothenate 4'-phosphotransferase (EC 2.7.1.33), encoded by PMT1623.

Genes: PMT0728, PMT0560, PMT1176, PMT1239, PMT1689, PMT0474, PMT2136, PMT1623, PMT1802, PMT0318, PMT0313, PMT0722